Arginine and proline metabolism in Gardnerella vaginalis JCP8481A
Subsystem of 1261069.4 (emmamglass/Gardnerella_Pangenome), a genome-scale metabolic model of Gardnerella vaginalis JCP8481A. It holds 13 reactions and 10 genes.
The model file names no subsystems; reactions are grouped by the subsystem or pathway that their identifiers have in BiGG, VMH, KEGG or MetaCyc, so a group may be only a fragment of its pathway.
Identifiers like gva:HMPREF0424_1220 are KEGG genes, often of other species, which seem to stand in for this genome's matching genes.

1. L-erythro-4-Hydroxyglutamate:2-oxoglutarate aminotransferase (rxn32253_c), EC 2.6.1.1, 2.6.1.23
   2-Oxoglutarate + (2S,4R)-2-amino-4-hydroxypentanedioate ⇌ (2R)-2-hydroxy-4-oxopentanedioate + L-Glutamate  (cytosol)
   Genes: gva:HMPREF0424_1220

2. 4-Guanidinobutanamide amidohydrolase (rxn38142_c), EC 3.5.1.4
   4-Guanidinobutanamide + H2O → 4-Guanidinobutanoate + NH3  (cytosol)
   Genes: lagg:B0E33_10030

3. Glutamate-5-Semialdehyde Dehydrogenase, Glyoxysome (rxn34567_c), EC 1.2.1.41
   L-Glutamyl 5-phosphate + NADPH + H+ → L-Glutamate5-semialdehyde + NADP + Phosphate  (cytosol)
   Genes: gva:HMPREF0424_1018

4. HPROa (rxn30397_c), EC 1.5.1.2
   trans-4-Hydroxy-L-proline + NAD ⇌ 3-Hydroxy-L-1-pyrroline-5-carboxylate + NADH + 2 H+  (cytosol)
   Genes: gva:HMPREF0424_0647

5. L-hydroxyproline dehydrogenase (NADP) (rxn30398_c), EC 1.5.1.2
   NADP + trans-4-Hydroxy-L-proline ⇌ NADPH + 2 H+ + 3-Hydroxy-L-1-pyrroline-5-carboxylate  (cytosol)
   Genes: gva:HMPREF0424_0647

6. Acetyl-Coa:Putrescine N-Acetyltransferase (rxn00855_c), EC 2.3.1.57
   Acetyl-CoA + Putrescine → N-Acetylputrescine + CoA + H+  (cytosol)
   Genes: vow:A9237_23535 or win:WPG_0008

7. rxn05124 (rxn05124_c), EC 1.4.3.-, 1.4.3.M3
   gamma-L-Glutamylputrescine + H2O + O2 → gamma-glutamyl-gamma-butyraldehyde + H2O2 + NH3  (cytosol)
   Genes: bac:BamMC406_5161

8. Canavanase (rxn19181_c), EC 3.5.3.1
   H2O + L-Arginine ⇌ Ornithine + Urea  (cytosol)

9. L-Ornithine Ammonia-Lyase (Cyclizing; L-Proline-Forming) (rxn00471_c), EC 4.3.1.12
   Ornithine → L-Proline + NH3  (cytosol)
   Genes: car:cauri_1343

10. 1-pyrroline-5-carboxylate reductase (rxn38909_c), EC 1.5.1.2
   NADP + L-Proline ⇌ 1-Pyrroline-5-carboxylate + NADPH + 2 H+  (cytosol)
   Genes: gva:HMPREF0424_0647

11. 1-pyrroline-5-carboxylate reductase (rxn38910_c), EC 1.5.1.2
   NAD + L-Proline ⇌ NADH + 2 H+ + 1-Pyrroline-5-carboxylate  (cytosol)
   Genes: gva:HMPREF0424_0647

12. rxn05776 (rxn05776_c), EC 3.4.11.5
   L-Proline → H2O  (cytosol)
   Genes: rsa:RSal33209_1811

13. Proline Racemase (rxn00933_c), EC 5.1.1.4
   L-Proline → D-Proline  (cytosol)
   Genes: hdi:HDIA_0807

Genes: car:cauri_1343, gva:HMPREF0424_1220, lagg:B0E33_10030, gva:HMPREF0424_1018, gva:HMPREF0424_0647, vow:A9237_23535, win:WPG_0008, rsa:RSal33209_1811, bac:BamMC406_5161, hdi:HDIA_0807